AGORA2 Pseudomonas aeruginosa 19BR: Reactions with no subsystem
Organism: Pseudomonas aeruginosa 19BR
6 reactions and 5 genes.

1. trans-cinnamate,NADPH:oxygen oxidoreductase (4-hydroxylating)
   trans-Cinnamate + H+ + NADPH + O2 => trans-4-coumarate + H2O + NADP+  (cytoplasm)
   Genes: WP_003104713.1

2. (-)-Ephedrine:NAD+ 2-oxidoreductase
   Ephedrine + NAD+ <=> 2 H+ + NADH + (R)-2-Methylimino-1-phenylpropan-1-ol  (cytoplasm)
   Genes: IAI_RS0106530

3. (5Z,8Z,11Z,14Z,17Z)-eicosapentaenoate delta8,11-delta7,9-isomerase
   timnodonic acid C20:5, n-3 <=> (5Z,7E,9E,14Z,17Z)-Eicosapentaenoate  (cytoplasm)
   Genes: WP_003093628.1_B or WP_003093628.1_A

4. trans-cinnamate,NADPH:oxygen oxidoreductase (4-hydroxylating)
   Cinnamoyl-CoA + NADPH + O2 => 4-coumaroyl-CoA(4-) + H2O + NADP+  (cytoplasm)
   Genes: WP_003104713.1

5. UDP-D-xylose:zeatin O-beta-D-xylosyltransferase
   trans-Zeatin + UDP-alpha-D-xylose(2-) <=> H+ + O-beta-D-Xyloxylzeatin + UDP  (cytoplasm)
   Genes: WP_003091193.1

6. bio1
   0.0079397 10-Formyltetrahydrofolate + 0.0079397 2-Demethylmenaquinone 8 + 0.0079397 5-Methyltetrahydrofolate + 0.0079397 acyl carrier protein + 0.0018061 Peptidoglycan polymer (n subunits) + 0.0079397 Adenosylcobalamin + 0.26756 L-alanine + 0.0079397 S-Adenosyl-L-methionine + 0.1934 L-arginine + 0.14833 L-asparagine + 0.14833 L-aspartate + 41.2914 ATP + 0.0079397 calcium(2+) + 0.0079397 Chloride + 0.0085871 cardiolipin (tetraoctadecanoyl, n-C18:0) + 0.0085871 cardiolipin (14-methyl-hexadecanoyl, anteiso-C17) + 0.0085871 cardiolipin (15-methyl-hexadecanoyl, iso-C17) + 0.0079397 CoA + 0.0079397 Co2+ + 0.025039 core oligosaccharide lipid A + 0.026124 CTP + 0.0079397 Cu2+ + 0.056954 L-cysteine + 0.0091086 dATP + 0.01776 dCTP + 0.01776 dGTP + DNA replication + 0.02504 dTDP-L-rhamnose + 0.0091086 dTTP + 0.0079397 FAD + 0.0079397 Fe2+ + 0.0079397 Fe3+ + 0.261 L-glutamine + 0.261 L-glutamate + 0.40933 Glycine + 0.0079397 Reduced glutathione + 0.042403 GTP + 41.257 H+ + 0.081948 L-histidine + 0.27043 L-isoleucine + 0.0079397 potassium + 0.02504 KDO(2)-lipid IV(A) with laurate + 0.34746 L-leucine + 0.3237 L-lysine + 0.1135 L-methionine + 0.0079397 magnesium + 0.0079397 Mn2+ + 0.0079397 Menaquinone 8 + 0.0079397 NAD+ + 0.0079397 NADP+ + 0.0085871 phosphatidylethanolamine (dioctadecanoyl, n-C18:0) + 0.0085871 Phosphatidylethanolamine (14-methyl-hexadecanoyl, anteiso-C17) + 0.0085871 Phosphatidylethanolamine (15-methyl-hexadecanoyl, iso-C17) + 0.0085871 Phosphatidylglycerol (dioctadecanoyl, n-C18:0) + 0.0085871 Phosphatidylglycerol (14-methyl-hexadecanoyl, anteiso-C17) + 0.0085871 Phosphatidylglycerol (15-methyl-hexadecanoyl, iso-C17) + 0.17619 L-phenylalanine + 0.0079397 Protoheme + 0.16103 L-proline + Protein biosynthesis + 0.0079397 Putrescine + 0.0079397 Pyridoxal 5-phosphate + 0.0079397 Ubiquinone-8 + 0.0079397 Riboflavin + RNA transcription + 0.21675 L-serine + 0.0079397 Siroheme + 0.0079397 sulfate + 0.0079397 Spermidine + 0.0079397 5,6,7,8-Tetrahydrofolate + 0.0079397 Thiamine diphosphate + 0.18684 L-threonine + 0.054496 L-tryptophan + 0.11104 L-tyrosine + 0.0018061 Undecaprenyl diphosphate + 0.028225 UTP + 0.30772 L-valine + 0.0079397 Zinc => 0.0072242 Peptidoglycan polymer (n-1 subunits) + 41.257 ADP + 0.0079397 apoprotein + Produced biomass + 0.0079397 Cobinamide + 0.0079397 5,6-Dimethylbenzimidazole + 45.354 H2O + 41.2491 phosphate + 0.18488 Diphosphate  (cytoplasm)